Automatically generated from KEGG database (eljungqvist/eciGEL): Amino sugar and nucleotide sugar metabolism
Organism: an organism or community that the file does not name
19 reactions and 12 genes.

1. UDP-glucuronate 4-epimerase (R01385), EC 5.1.3.6
   UDP-glucuronate ⇌ UDP-D-galacturonate  (cytosol)
   Genes: IB49_09140
   Note: Included by getKEGGModelForOrganism (using HMMs)

2. UDP-L-arabinose 4-epimerase (R01473), EC 5.1.3.5
   UDP-L-arabinose ⇌ UDP-D-xylose  (cytosol)
   Genes: IB49_09080
   Note: Included by getKEGGModelForOrganism (using HMMs)

3. N-Acetyl-D-glucosamine-6-phosphate amidohydrolase (R02059), EC 3.5.1.25
   H2O + N-Acetyl-D-glucosamine 6-phosphate → Acetate + H+ + D-Glucosamine 6-phosphate  (cytosol)
   Genes: IB49_03170
   Note: Included by getKEGGModelForOrganism (using HMMs)

4. D-glucosamine-6-phosphate aminohydrolase (ketol isomerizing); (R00765), EC 3.5.99.6
   H2O + D-Glucosamine 6-phosphate ⇌ Ammonia + D-Fructose 6-phosphate  (cytosol)
   Genes: IB49_03165
   Note: Included by getKEGGModelForOrganism (using HMMs)

5. D-Glucosamine 1-phosphate 1,6-phosphomutase; (R02060), EC 5.4.2.10
   alpha-D-Glucosamine 1-phosphate ⇌ H+ + D-Glucosamine 6-phosphate  (cytosol)
   Genes: IB49_11115
   Note: Included by getKEGGModelForOrganism (using HMMs)

6. ATP:N-acyl-D-mannosamine 6-phosphotransferase (R02705), EC 2.7.1.60
   ATP + N-Acetyl-D-mannosamine → ADP + H+ + N-Acetyl-D-mannosamine 6-phosphate  (cytosol)
   Genes: IB49_04020
   Note: Included by getKEGGModelForOrganism (using HMMs)

7. Acetyl-CoA:D-glucosamine-1-phosphate N-acetyltransferase (R05332), EC 2.3.1.157
   Acetyl-CoA + alpha-D-Glucosamine 1-phosphate → CoA + H+ + N-Acetyl-alpha-D-glucosamine 1-phosphate  (cytosol)
   Genes: IB49_10420
   Note: Included by getKEGGModelForOrganism (using HMMs)

8. UTP:N-acetyl-alpha-D-glucosamine-1-phosphate uridylyltransferase (R00416), EC 2.7.7.23
   UTP + H+ + N-Acetyl-alpha-D-glucosamine 1-phosphate ⇌ Diphosphate + UDP-N-acetyl-alpha-D-glucosamine  (cytosol)
   Genes: IB49_10420
   Note: Included by getKEGGModelForOrganism (using HMMs)

9. UDP-N-acetyl-D-glucosamine 4-epimerase (R00418), EC 5.1.3.2, 5.1.3.7
   UDP-N-acetyl-alpha-D-glucosamine ⇌ UDP-N-acetyl-D-galactosamine  (cytosol)
   Genes: IB49_09140
   Note: Included by getKEGGModelForOrganism (using HMMs)

10. rxn04703 (R06894), EC 1.1.1.-
   H2O + 2 NAD+ + UDP-N-acetyl-D-galactosamine → 2 NADH + 2 H+ + UDP-N-acetyl-D-galactosaminuronic acid  (cytosol)
   Genes: IB49_07990
   Note: Included by getKEGGModelForOrganism (using HMMs)

11. UDP-N-acetyl-D-glucosamine 2-epimerase (R00420), EC 5.1.3.14
   UDP-N-acetyl-alpha-D-glucosamine ⇌ UDP-N-acetyl-D-mannosamine  (cytosol)
   Genes: IB49_07975
   Note: Included by getKEGGModelForOrganism (using HMMs)

12. UDP-N-acetyl-alpha-D-mannosamine:NAD+ 6-oxidoreductase (R03317), EC 1.1.1.336
   H2O + 2 NAD+ + UDP-N-acetyl-D-mannosamine → 2 NADH + 2 H+ + UDP-N-acetyl-D-mannosaminouronate  (cytosol)
   Genes: IB49_07990
   Note: Included by getKEGGModelForOrganism (using HMMs)

13. UDP-N-acetyl-D-glucosamine:NAD+ 6-oxidoreductase (R00421), EC 1.1.1.136
   H2O + 2 NAD+ + UDP-N-acetyl-alpha-D-glucosamine → 2 NADH + 3 H+ + UDP-N-acetyl-2-amino-2-deoxy-D-glucuronate  (cytosol)
   Genes: IB49_07990
   Note: Included by getKEGGModelForOrganism (using HMMs)

14. UDP-N-acetyl-2-amino-2-deoxy-alpha-D-glucuronate:NAD+ 3-oxidoreductase (R10140), EC 1.1.1.335
   NAD+ + UDP-N-acetyl-2-amino-2-deoxy-D-glucuronate ⇌ NADH + H+ + UDP-2-acetamido-2-deoxy-alpha-D-ribo-hex-3-uluronate  (cytosol)
   Genes: IB49_07995
   Note: Included by getKEGGModelForOrganism (using HMMs)

15. rxn07474 (R07659), EC 2.6.1.87
   2-Oxoglutarate + UDP-L-Ara4N → L-Glutamate + UDP-L-Ara4O  (cytosol)
   Genes: IB49_08005
   Note: Included by getKEGGModelForOrganism (using HMMs)

16. (R)-lactate hydro-lyase (adding N-acetyl-D-glucosamine 6-phosphate; N-acetylmuramate 6-phosphate-forming) (R08555), EC 4.2.1.126
   (R)-Lactate + N-Acetyl-D-glucosamine 6-phosphate ⇌ H2O + N-Acetylmuramic acid 6-phosphate  (cytosol)
   Genes: IB49_01795
   Note: Included by getKEGGModelForOrganism (using HMMs)

17. 2,3-diacetamido-2,3-dideoxy-alpha-D-glucuronate 2-epimerase (R09600), EC 5.1.3.23
   UDP-2,3-diacetamido-2,3-dideoxy-alpha-D-glucuronate ⇌ UDP-2,3-diacetamido-2,3-dideoxy-alpha-D-mannuronate  (cytosol)
   Genes: IB49_07975
   Note: Included by getKEGGModelForOrganism (using HMMs)

18. UDP-2-acetamido-3-amino-2,3-dideoxy-alpha-D-glucuronate:2-oxoglutarate aminotransferase (R10141), EC 2.6.1.98
   2-Oxoglutarate + UDP-2-acetamido-3-amino-2,3-dideoxy-alpha-D-glucuronate → L-Glutamate + UDP-2-acetamido-2-deoxy-alpha-D-ribo-hex-3-uluronate  (cytosol)
   Genes: IB49_08005
   Note: Included by getKEGGModelForOrganism (using HMMs)

19. GDP-4-amino-4,6-dideoxy-alpha-D-mannose:2-oxoglutarate aminotransferase (R10460), EC 2.6.1.102
   2-Oxoglutarate + GDP-4-amino-4,6-dideoxy-alpha-D-mannose → L-Glutamate + GDP-4-dehydro-6-deoxy-D-mannose  (cytosol)
   Genes: IB49_08005
   Note: Included by getKEGGModelForOrganism (using HMMs)